GCA_000026225.1 (dienerlab/2026_strain_course): L-arginine biosynthesis IV (archaebacteria)
Organism: an organism or community that the file does not name
5 reactions and 6 genes.

1. hydrogen-carbonate:L-glutamine amido-ligase (ADP-forming, carbamate-phosphorylating), EC 6.3.5.5
   H2O + 2 ATP + L-Glutamine + H2CO3 => Phosphate + 2 H+ + 2 ADP + L-Glutamate + Carbamoylphosphate  (cytosol)
   Genes: CU928158_2_37 and CU928158_2_38

2. Carbamoyl-phosphate:L-ornithine carbamoyltransferase, EC 2.1.3.3
   Carbamoylphosphate + Ornithine => Phosphate + H+ + Citrulline  (cytosol)
   Genes: CU928158_2_4099 or CU928158_2_4103

3. L-Citrulline:L-aspartate ligase (AMP-forming), EC 6.3.4.5
   ATP + L-Aspartate + Citrulline => PPi + 2 H+ + AMP + L-Argininosuccinate  (cytosol)
   Genes: CU928158_2_2995

4. 2-(Nomega-L-arginino)succinate arginine-lyase (fumarate-forming), EC 4.3.2.1
   L-Argininosuccinate <=> Fumarate + L-Arginine  (cytosol)
   Genes: CU928158_2_3590

5. rxn07456, EC 6.3.5.5
   NH3 + 2 ATP + H2CO3 => Phosphate + 2 H+ + 2 ADP + Carbamoylphosphate  (cytosol)
   Genes: CU928158_2_37 and CU928158_2_38

Genes: CU928158_2_37, CU928158_2_38, CU928158_2_3590, CU928158_2_4099, CU928158_2_4103, CU928158_2_2995